One subsystem of KBase model GCF_000092985.1, a genome-scale metabolic model of Nocardiopsis dassonvillei subsp. dassonvillei DSM 43111: 4 reactions and 7 genes.
The model file names no subsystems; reactions are grouped by the subsystem or pathway that their identifiers have in BiGG, VMH, KEGG or MetaCyc, so a group may be only a fragment of its pathway.

1. (S)-3-Hydroxybutanoyl-CoA:NADP+ oxidoreductase, EC 1.1.1.157
   NADP + (S)-3-Hydroxybutyryl-CoA ⇌ NADPH + H+ + Acetoacetyl-CoA  (cytosol)
   Genes: NDAS_RS01785 and NDAS_RS12285
   KEGG R01976

2. 4-Carboxymuconolactone carboxy-lyase, EC 4.1.1.44
   H+ + 4-Carboxymuconolactone → CO2 + 3-oxoadipate-enol-lactone  (cytosol)
   Genes: NDAS_RS11290
   KEGG R03470

3. 4-Carboxymethylbut-3-en-4-olide enol-lactonohydrolase, EC 3.1.1.24
   H2O + 3-oxoadipate-enol-lactone → H+ + 3-Oxoadipate  (cytosol)
   Genes: NDAS_RS11295 and NDAS_RS26745 and NDAS_RS17770
   KEGG R02991

4. 4-oxalocrotonate tautomerase, EC 5.3.2.-, 5.3.2.6
   2-Hydroxymuconate → 4-Oxalocrotonate  (cytosol)
   Genes: NDAS_RS09860
   KEGG R03966

Genes: NDAS_RS01785, NDAS_RS12285, NDAS_RS11290, NDAS_RS11295, NDAS_RS26745, NDAS_RS17770, NDAS_RS09860

Subsystem: Benzoate degradation